B_wexlerae (DriesClose/Validation-PaRMMoSaHN): NAD salvage pathway V (PNC V cycle)
Organism: an organism or community that the file does not name
7 reactions and 4 genes.

1. ATP:nicotinamide-nucleotide adenylyltransferase, EC 2.7.7.18
   ATP + Nicotinamide ribonucleotide ⇌ PPi + NAD  (cytosol)
   Genes: KMAKEL_19415

2. Nicotinamide amidohydrolase, EC 3.5.1.19
   H2O + Nicotinamide → NH3 + Niacin  (cytosol)
   Genes: KMAKEL_01105

3. Nicotinate D-ribonucleotide:diphosphate phosphoribosyltransferase, EC 6.3.4.21, 2.4.2.11
   PRPP + Niacin → PPi + Nicotinate ribonucleotide  (cytosol)
   Genes: KMAKEL_07690

4. ATP:nicotinamide-nucleotide adenylyltransferase, EC 2.7.7.18
   ATP + Nicotinate ribonucleotide ⇌ PPi + Deamido-NAD  (cytosol)
   Genes: KMAKEL_19415

5. deamido-NAD+:ammonia ligase (AMP-forming), EC 6.3.5.1
   NH3 + ATP + Deamido-NAD → PPi + 2 H+ + NAD + AMP  (cytosol)
   Genes: KMAKEL_14305

6. Deamido-NAD+:L-glutamine amido-ligase (AMP-forming), EC 6.3.5.1
   H2O + ATP + L-Glutamine + Deamido-NAD → PPi + 2 H+ + NAD + L-Glutamate + AMP  (cytosol)
   Genes: KMAKEL_14305

7. nicotinic acid mononucleotide pyrophosphorylase, EC 6.3.4.21, 2.4.2.11
   H2O + ATP + PRPP + Niacin → PPi + Phosphate + H+ + ADP + Nicotinate ribonucleotide  (cytosol)
   Genes: KMAKEL_07690